A KEGG organism pathway
Organism: Pseudomonas brassicacearum DF41 (Prokaryotes > Bacteria > other Gammaproteobacteria > Pseudomonas)
Derived from the reference map by orthology, which does not show that the pathway is active here.

## Reaction sequence 1
(1) Pyruvate => (S)-2-Acetolactate. (S)-2-Acetolactate + CO2 <=> 2 Pyruvate (R00226, EC 2.2.1.6). Catalysed by acetolactate synthase I/II/III large subunit: CD58_17350, CD58_17610, CD58_25095; acetolactate synthase I/III small subunit: ilvH (CD58_25090).
(2) (S)-2-Acetolactate <=> 3-Hydroxy-3-methyl-2-oxobutanoic acid (R05071, EC 1.1.1.86). Catalysed by ketol-acid reductoisomerase: CD58_25085.
(3) 3-Hydroxy-3-methyl-2-oxobutanoic acid => (R)-2,3-Dihydroxy-3-methylbutanoate. (R)-2,3-Dihydroxy-3-methylbutanoate + NADP+ <=> 3-Hydroxy-3-methyl-2-oxobutanoic acid + NADPH + H+ (R04440, EC 1.1.1.86). Catalysed by ketol-acid reductoisomerase: CD58_25085.
- Alternative to steps 2-3: (S)-2-Acetolactate => (R)-2,3-Dihydroxy-3-methylbutanoate. (R)-2,3-Dihydroxy-3-methylbutanoate + NADP+ <=> (S)-2-Acetolactate + NADPH + H+ (R04439, EC 1.1.1.86). Catalysed by ketol-acid reductoisomerase: CD58_25085.
(4) (R)-2,3-Dihydroxy-3-methylbutanoate => 3-Methyl-2-oxobutanoic acid. (R)-2,3-Dihydroxy-3-methylbutanoate <=> 3-Methyl-2-oxobutanoic acid + H2O (R04441, EC 4.2.1.9). Catalysed by dihydroxy-acid dehydratase: CD58_18825, CD58_28130.
(5) 3-Methyl-2-oxobutanoic acid <=> L-Valine. L-Valine + 2-Oxoglutarate <=> 3-Methyl-2-oxobutanoic acid + L-Glutamate (R01214, EC 2.6.1.42). Catalysed by branched-chain amino acid aminotransferase: CD58_12180.
(6) New starting compound: 2-Oxobutanoate => (S)-2-Aceto-2-hydroxybutanoate. Pyruvate + 2-Oxobutanoate <=> (S)-2-Aceto-2-hydroxybutanoate + CO2 (R08648, EC 2.2.1.6). Catalysed by acetolactate synthase I/II/III large subunit: CD58_17350, CD58_17610, CD58_25095; acetolactate synthase I/III small subunit: ilvH.
(7) (S)-2-Aceto-2-hydroxybutanoate <=> (R)-3-Hydroxy-3-methyl-2-oxopentanoate (R05069, EC 1.1.1.86). Catalysed by ketol-acid reductoisomerase: CD58_25085.
(8) (R)-3-Hydroxy-3-methyl-2-oxopentanoate => (R)-2,3-Dihydroxy-3-methylpentanoate. (R)-2,3-Dihydroxy-3-methylpentanoate + NADP+ <=> (R)-3-Hydroxy-3-methyl-2-oxopentanoate + NADPH + H+ (R05068, EC 1.1.1.86). Catalysed by ketol-acid reductoisomerase: CD58_25085.
(9) (R)-2,3-Dihydroxy-3-methylpentanoate => (S)-3-Methyl-2-oxopentanoic acid. (R)-2,3-Dihydroxy-3-methylpentanoate <=> (S)-3-Methyl-2-oxopentanoic acid + H2O (R05070, EC 4.2.1.9). Catalysed by dihydroxy-acid dehydratase: CD58_18825, CD58_28130.
(10) (S)-3-Methyl-2-oxopentanoic acid <=> L-Isoleucine. L-Isoleucine + 2-Oxoglutarate <=> (S)-3-Methyl-2-oxopentanoic acid + L-Glutamate (R02199, EC 2.6.1.42). Catalysed by branched-chain amino acid aminotransferase: CD58_12180.

## Reaction sequence 2
(1) L-Aspartate => 4-Phospho-L-aspartate. ATP + L-Aspartate <=> ADP + 4-Phospho-L-aspartate (R00480, EC 2.7.2.4). Catalysed by aspartate kinase: CD58_22775.
(2) 4-Phospho-L-aspartate => L-Aspartate 4-semialdehyde. L-Aspartate 4-semialdehyde + Orthophosphate + NADP+ <=> 4-Phospho-L-aspartate + NADPH + H+ (R02291, EC 1.2.1.11). Catalysed by aspartate-semialdehyde dehydrogenase: CD58_10120.
(3) L-Aspartate 4-semialdehyde => (2S,4S)-4-Hydroxy-2,3,4,5-tetrahydrodipicolinate. L-Aspartate 4-semialdehyde + Pyruvate <=> (2S,4S)-4-Hydroxy-2,3,4,5-tetrahydrodipicolinate + H2O (R10147, EC 4.3.3.7). Catalysed by 4-hydroxy-tetrahydrodipicolinate synthase: CD58_05225, CD58_05295, CD58_07565, CD58_17445.
(4) (2S,4S)-4-Hydroxy-2,3,4,5-tetrahydrodipicolinate => 2,3,4,5-Tetrahydrodipicolinate. 2,3,4,5-Tetrahydrodipicolinate + NAD+ + H2O <=> (2S,4S)-4-Hydroxy-2,3,4,5-tetrahydrodipicolinate + NADH + H+ (R04198, EC 1.17.1.8). Catalysed by 4-hydroxy-tetrahydrodipicolinate reductase: CD58_04150. Alternatively: 2,3,4,5-Tetrahydrodipicolinate + NADP+ + H2O <=> (2S,4S)-4-Hydroxy-2,3,4,5-tetrahydrodipicolinate + NADPH + H+ (R04199, EC 1.17.1.8). Catalysed by 4-hydroxy-tetrahydrodipicolinate reductase: CD58_04150.
(5) 2,3,4,5-Tetrahydrodipicolinate => N-Succinyl-2-L-amino-6-oxoheptanedioate. Succinyl-CoA + 2,3,4,5-Tetrahydrodipicolinate + H2O <=> CoA + N-Succinyl-2-L-amino-6-oxoheptanedioate (R04365, EC 2.3.1.117). Catalysed by 2,3,4,5-tetrahydropyridine-2,6-dicarboxylate N-succinyltransferase: CD58_06005.
(6) N-Succinyl-2-L-amino-6-oxoheptanedioate => N-Succinyl-LL-2,6-diaminoheptanedioate. N-Succinyl-LL-2,6-diaminoheptanedioate + 2-Oxoglutarate <=> N-Succinyl-2-L-amino-6-oxoheptanedioate + L-Glutamate (R04475, EC 2.6.1.17). Catalysed by acetylornithine/N-succinyldiaminopimelate aminotransferase: CD58_05040; N-succinyldiaminopimelate aminotransferase: CD58_06035.
(7) N-Succinyl-LL-2,6-diaminoheptanedioate => LL-2,6-Diaminoheptanedioate. N-Succinyl-LL-2,6-diaminoheptanedioate + H2O <=> Succinate + LL-2,6-Diaminoheptanedioate (R02734, EC 3.5.1.18). Catalysed by succinyl-diaminopimelate desuccinylase: CD58_05985.
(8) LL-2,6-Diaminoheptanedioate <=> meso-2,6-Diaminoheptanedioate (R02735, EC 5.1.1.7). Catalysed by diaminopimelate epimerase: CD58_20535, CD58_21035, CD58_28675.
(9) meso-2,6-Diaminoheptanedioate => L-Lysine. meso-2,6-Diaminoheptanedioate <=> L-Lysine + CO2 (R00451, EC 4.1.1.20). Catalysed by diaminopimelate decarboxylase: CD58_14495, CD58_14670, CD58_28670.

## Reaction sequence 3 (genes listed for only part of it)
(1) L-Aspartate => 4-Phospho-L-aspartate. Reaction R00480 (CD58_22775), as in step 1 of reaction sequence 2.
(2) 4-Phospho-L-aspartate => L-Aspartate 4-semialdehyde. Reaction R02291 (CD58_10120), as in step 2 of reaction sequence 2.
(3) L-Aspartate 4-semialdehyde => L-Homoserine. L-Homoserine + NAD+ <=> L-Aspartate 4-semialdehyde + NADH + H+ (R01773, EC 1.1.1.3). Catalysed by homoserine dehydrogenase: CD58_05690, CD58_26185. Alternatively: L-Homoserine + NADP+ <=> L-Aspartate 4-semialdehyde + NADPH + H+ (R01775, EC 1.1.1.3). Catalysed by homoserine dehydrogenase: CD58_05690, CD58_26185.
(4) L-Homoserine => O-Succinyl-L-homoserine. Succinyl-CoA + L-Homoserine <=> CoA + O-Succinyl-L-homoserine (R01777, EC 2.3.1.46). Catalysed by homoserine O-acetyltransferase/O-succinyltransferase: metX (CD58_27960).
(5) O-Succinyl-L-homoserine => L-Cystathionine. O-Succinyl-L-homoserine + L-Cysteine <=> L-Cystathionine + Succinate (R03260, EC 2.5.1.48). Catalysed by cystathionine gamma-synthase: CD58_26215.
(6) From the product of step 3: L-Homoserine => O-Phospho-L-homoserine. ATP + L-Homoserine <=> ADP + O-Phospho-L-homoserine (R01771, EC 2.7.1.39). Catalysed by phosphoserine / homoserine phosphotransferase: thrH (CD58_20930); homoserine kinase type II: CD58_00180.
(7) O-Phospho-L-homoserine => L-Cystathionine. Reaction R13363. No gene is listed for this step.
(8) L-Cystathionine => L-Homocysteine. L-Cystathionine + H2O <=> L-Homocysteine + Ammonia + Pyruvate (R01286, EC 4.4.1.13). Catalysed by cysteine-S-conjugate beta-lyase: CD58_19000; cysteine-S-conjugate beta-lyase: CD58_15015.
(9) L-Homocysteine => L-Methionine. 5-Methyltetrahydrofolate + L-Homocysteine <=> Tetrahydrofolate + L-Methionine (R00946, EC 2.1.1.13). Catalysed by 5-methyltetrahydrofolate--homocysteine methyltransferase: CD58_19635. Alternatively: 5-Methyltetrahydropteroyltri-L-glutamate + L-Homocysteine <=> Tetrahydropteroyltri-L-glutamate + L-Methionine (R04405, EC 2.1.1.14). Catalysed by 5-methyltetrahydropteroyltriglutamate--homocysteine methyltransferase: CD58_24920.

## Reaction sequence 4
(1) Phosphoenolpyruvate + D-Erythrose 4-phosphate => 2-Dehydro-3-deoxy-D-arabino-heptonate 7-phosphate. Phosphoenolpyruvate + D-Erythrose 4-phosphate + H2O <=> 2-Dehydro-3-deoxy-D-arabino-heptonate 7-phosphate + Orthophosphate (R01826, EC 2.5.1.54). Catalysed by 3-deoxy-7-phosphoheptulonate synthase: CD58_08940, CD58_09020, CD58_19435.
(2) 2-Dehydro-3-deoxy-D-arabino-heptonate 7-phosphate => 3-Dehydroquinate. 2-Dehydro-3-deoxy-D-arabino-heptonate 7-phosphate <=> 3-Dehydroquinate + Orthophosphate (R03083, EC 4.2.3.4). Catalysed by 3-dehydroquinate synthase: CD58_02125.
(3) 3-Dehydroquinate => 3-Dehydroshikimate. 3-Dehydroquinate <=> 3-Dehydroshikimate + H2O (R03084, EC 4.2.1.10). Catalysed by 3-dehydroquinate dehydratase II: CD58_03290, CD58_25695.
(4) 3-Dehydroshikimate => Shikimate. Shikimate + NADP+ <=> 3-Dehydroshikimate + NADPH + H+ (R02413, EC 1.1.1.25). Catalysed by shikimate dehydrogenase: aroE (CD58_00350), CD58_20475.
(5) Shikimate => Shikimate 3-phosphate. ATP + Shikimate <=> ADP + Shikimate 3-phosphate (R02412, EC 2.7.1.71). Catalysed by shikimate kinase: aroK (CD58_02120).
(6) Shikimate 3-phosphate => 5-O-(1-Carboxyvinyl)-3-phosphoshikimate. Phosphoenolpyruvate + Shikimate 3-phosphate <=> Orthophosphate + 5-O-(1-Carboxyvinyl)-3-phosphoshikimate (R03460, EC 2.5.1.19). Catalysed by cyclohexadieny/prephenate dehydrogenase / 3-phosphoshikimate 1-carboxyvinyltransferase: CD58_08660.
(7) 5-O-(1-Carboxyvinyl)-3-phosphoshikimate => Chorismate. 5-O-(1-Carboxyvinyl)-3-phosphoshikimate <=> Chorismate + Orthophosphate (R01714, EC 4.2.3.5). Catalysed by chorismate synthase: CD58_22010.

## Reaction sequence 5 (genes listed for only part of it)
(1) 5-Phospho-alpha-D-ribose 1-diphosphate => 1-(5-Phospho-D-ribosyl)-ATP. 1-(5-Phospho-D-ribosyl)-ATP + Diphosphate <=> ATP + 5-Phospho-alpha-D-ribose 1-diphosphate (R01071, EC 2.4.2.17). Catalysed by ATP phosphoribosyltransferase: hisG (CD58_04670); ATP phosphoribosyltransferase regulatory subunit: hisZ (CD58_02835).
(2) 1-(5-Phospho-D-ribosyl)-ATP => Phosphoribosyl-AMP. 1-(5-Phospho-D-ribosyl)-ATP + H2O <=> Phosphoribosyl-AMP + Diphosphate (R04035, EC 3.6.1.31). Catalysed by phosphoribosyl-ATP pyrophosphohydrolase: CD58_01975.
(3) Phosphoribosyl-AMP => 5-(5-Phospho-D-ribosylaminoformimino)-1-(5-phosphoribosyl)-imidazole-4-carboxamide. Phosphoribosyl-AMP + H2O <=> 5-(5-Phospho-D-ribosylaminoformimino)-1-(5-phosphoribosyl)-imidazole-4-carboxamide (R04037, EC 3.5.4.19). Catalysed by phosphoribosyl-AMP cyclohydrolase: hisI (CD58_01980).
(4) 5-(5-Phospho-D-ribosylaminoformimino)-1-(5-phosphoribosyl)-imidazole-4-carboxamide <=> N-(5'-Phospho-D-1'-ribulosylformimino)-5-amino-1-(5''-phospho-D-ribosyl)-4-imidazolecarboxamide (R04640, EC 5.3.1.16). Catalysed by phosphoribosylformimino-5-aminoimidazole carboxamide ribotide isomerase: CD58_01670.
(5) N-(5'-Phospho-D-1'-ribulosylformimino)-5-amino-1-(5''-phospho-D-ribosyl)-4-imidazolecarboxamide => D-erythro-1-(Imidazol-4-yl)glycerol 3-phosphate. N-(5'-Phospho-D-1'-ribulosylformimino)-5-amino-1-(5''-phospho-D-ribosyl)-4-imidazolecarboxamide + L-Glutamine <=> D-erythro-1-(Imidazol-4-yl)glycerol 3-phosphate + 1-(5'-Phosphoribosyl)-5-amino-4-imidazolecarboxamide + L-Glutamate (R04558, EC 4.3.2.10). Catalysed by imidazole glycerol-phosphate synthase subunit HisF: CD58_01675; imidazole glycerol-phosphate synthase subunit HisH: hisH (CD58_01660).
(6) D-erythro-1-(Imidazol-4-yl)glycerol 3-phosphate => 3-(Imidazol-4-yl)-2-oxopropyl phosphate. D-erythro-1-(Imidazol-4-yl)glycerol 3-phosphate <=> 3-(Imidazol-4-yl)-2-oxopropyl phosphate + H2O (R03457, EC 4.2.1.19). Catalysed by imidazoleglycerol-phosphate dehydratase: CD58_01655.
(7) 3-(Imidazol-4-yl)-2-oxopropyl phosphate => L-Histidinol phosphate. L-Histidinol phosphate + 2-Oxoglutarate <=> 3-(Imidazol-4-yl)-2-oxopropyl phosphate + L-Glutamate (R03243, EC 2.6.1.9). Catalysed by histidinol-phosphate aminotransferase: CD58_04680, CD58_08655, CD58_18930.
(8) L-Histidinol phosphate => L-Histidinol. Reaction R03013. No gene is listed for this step.
(9) L-Histidinol => L-Histidinal. L-Histidinol + NAD+ <=> L-Histidinal + NADH + H+ (R03012, EC 1.1.1.23). Catalysed by histidinol dehydrogenase: CD58_04675.
(10) L-Histidinal => L-Histidine. L-Histidinal + H2O + NAD+ <=> L-Histidine + NADH + H+ (R01163, EC 1.1.1.23). Catalysed by histidinol dehydrogenase: CD58_04675.

## Reaction sequence 6
(1) Chorismate => Anthranilate. Chorismate + Ammonia <=> Anthranilate + Pyruvate + H2O (R00985, EC 4.1.3.27). Catalysed by anthranilate synthase component I: CD58_17125, CD58_26895; anthranilate synthase component II: CD58_17130, CD58_26890. Alternatively: Chorismate + L-Glutamine <=> Anthranilate + Pyruvate + L-Glutamate (R00986, EC 4.1.3.27). Catalysed by anthranilate synthase component I: CD58_17125, CD58_26895; anthranilate synthase component II: CD58_17130, CD58_26890.
(2) Anthranilate => N-(5-Phospho-D-ribosyl)anthranilate. N-(5-Phospho-D-ribosyl)anthranilate + Diphosphate <=> Anthranilate + 5-Phospho-alpha-D-ribose 1-diphosphate (R01073, EC 2.4.2.18). Catalysed by anthranilate phosphoribosyltransferase: trpD (CD58_26885).
(3) N-(5-Phospho-D-ribosyl)anthranilate <=> 1-(2-Carboxyphenylamino)-1-deoxy-D-ribulose 5-phosphate (R03509, EC 5.3.1.24). Catalysed by phosphoribosylanthranilate isomerase: CD58_10140.
(4) 1-(2-Carboxyphenylamino)-1-deoxy-D-ribulose 5-phosphate => Indoleglycerol phosphate. 1-(2-Carboxyphenylamino)-1-deoxy-D-ribulose 5-phosphate <=> Indoleglycerol phosphate + CO2 + H2O (R03508, EC 4.1.1.48). Catalysed by indole-3-glycerol phosphate synthase: trpC (CD58_26880).
(5) Indoleglycerol phosphate => L-Tryptophan. L-Serine + Indoleglycerol phosphate <=> L-Tryptophan + D-Glyceraldehyde 3-phosphate + H2O (R02722, EC 4.2.1.20). Catalysed by tryptophan synthase alpha chain: trpA (CD58_00645); tryptophan synthase beta chain: CD58_00640.

## Reaction sequence 7
(1) L-Glutamate => N-Acetyl-L-glutamate. Acetyl-CoA + L-Glutamate <=> CoA + N-Acetyl-L-glutamate (R00259, EC 2.3.1.1). Catalysed by glutamate N-acetyltransferase / amino-acid N-acetyltransferase: argJ (CD58_23610); amino-acid N-acetyltransferase: CD58_28295.
(2) N-Acetyl-L-glutamate => N-Acetyl-L-glutamate 5-phosphate. ATP + N-Acetyl-L-glutamate <=> ADP + N-Acetyl-L-glutamate 5-phosphate (R02649, EC 2.7.2.8). Catalysed by acetylglutamate kinase: CD58_28895.
(3) N-Acetyl-L-glutamate 5-phosphate => N-Acetyl-L-glutamate 5-semialdehyde. N-Acetyl-L-glutamate 5-semialdehyde + Orthophosphate + NADP+ <=> N-Acetyl-L-glutamate 5-phosphate + NADPH + H+ (R03443, EC 1.2.1.38). Catalysed by N-acetyl-gamma-glutamyl-phosphate reductase: CD58_11615, CD58_26825.
(4) N-Acetyl-L-glutamate 5-semialdehyde => N-Acetylornithine. N-Acetylornithine + 2-Oxoglutarate <=> N-Acetyl-L-glutamate 5-semialdehyde + L-Glutamate (R02283, EC 2.6.1.11). Catalysed by acetylornithine/N-succinyldiaminopimelate aminotransferase: CD58_05040.
(5) N-Acetylornithine => L-Ornithine. N-Acetylornithine + H2O <=> Acetate + L-Ornithine (R00669, EC 3.5.1.16). Catalysed by acetylornithine deacetylase: CD58_11520, CD58_13290, CD58_28300. Alternatively: N-Acetylornithine + L-Glutamate <=> L-Ornithine + N-Acetyl-L-glutamate (R02282, EC 2.3.1.35). Catalysed by glutamate N-acetyltransferase / amino-acid N-acetyltransferase: argJ.

## Reaction sequence 8
(1) Glycerone phosphate <=> D-Glyceraldehyde 3-phosphate. D-Glyceraldehyde 3-phosphate <=> Glycerone phosphate (R01015, EC 5.3.1.1). Catalysed by triosephosphate isomerase (TIM): CD58_04200.
(2) D-Glyceraldehyde 3-phosphate <=> 3-Phospho-D-glyceroyl phosphate. D-Glyceraldehyde 3-phosphate + Orthophosphate + NAD+ <=> 3-Phospho-D-glyceroyl phosphate + NADH + H+ (R01061, EC 1.2.1.12). Catalysed by glyceraldehyde 3-phosphate dehydrogenase (phosphorylating): gapA (CD58_06790), CD58_09760.
(3) 3-Phospho-D-glyceroyl phosphate <=> 3-Phospho-D-glycerate. ATP + 3-Phospho-D-glycerate <=> ADP + 3-Phospho-D-glyceroyl phosphate (R01512, EC 2.7.2.3). Catalysed by phosphoglycerate kinase: CD58_27655.
(4) 3-Phospho-D-glycerate <=> 2-Phospho-D-glycerate. 2-Phospho-D-glycerate <=> 3-Phospho-D-glycerate (R01518, EC 5.4.2.12). Catalysed by 2,3-bisphosphoglycerate-independent phosphoglycerate mutase: CD58_01700.
(5) 2-Phospho-D-glycerate <=> Phosphoenolpyruvate. 2-Phospho-D-glycerate <=> Phosphoenolpyruvate + H2O (R00658, EC 4.2.1.11). Catalysed by enolase 1/2/3: eno (CD58_06155).
(6) Phosphoenolpyruvate => Pyruvate. ATP + Pyruvate <=> ADP + Phosphoenolpyruvate (R00200, EC 2.7.1.40). Catalysed by pyruvate kinase: CD58_23740.

## Reaction sequence 9
(1) D-Fructose 6-phosphate + D-Glyceraldehyde 3-phosphate <=> D-Erythrose 4-phosphate + D-Xylulose 5-phosphate (R01067, EC 2.2.1.1). Catalysed by transketolase: CD58_27665.
(2) D-Erythrose 4-phosphate + D-Fructose 6-phosphate <=> Sedoheptulose 7-phosphate + D-Glyceraldehyde 3-phosphate. Sedoheptulose 7-phosphate + D-Glyceraldehyde 3-phosphate <=> D-Erythrose 4-phosphate + D-Fructose 6-phosphate (R08575, EC 2.2.1.2). Catalysed by transaldolase: CD58_09860.
(3) Sedoheptulose 7-phosphate + D-Glyceraldehyde 3-phosphate <=> D-Ribose 5-phosphate + D-Xylulose 5-phosphate (R01641, EC 2.2.1.1). Catalysed by transketolase: CD58_27665.
(4) D-Xylulose 5-phosphate <=> D-Ribulose 5-phosphate. D-Ribulose 5-phosphate <=> D-Xylulose 5-phosphate (R01529, EC 5.1.3.1). Catalysed by ribulose-phosphate 3-epimerase: CD58_26905.
(5) D-Ribulose 5-phosphate <=> D-Ribose 5-phosphate. D-Ribose 5-phosphate <=> D-Ribulose 5-phosphate (R01056, EC 5.3.1.6). Catalysed by ribose 5-phosphate isomerase A: CD58_01150.

## Reaction sequence 10
(1) 3-Phospho-D-glycerate <=> 3-Phosphonooxypyruvate. 3-Phospho-D-glycerate + NAD+ <=> 3-Phosphonooxypyruvate + NADH + H+ (R01513, EC 1.1.1.95). Catalysed by D-3-phosphoglycerate dehydrogenase / 2-oxoglutarate reductase: CD58_01180.
(2) 3-Phosphonooxypyruvate <=> O-Phospho-L-serine. O-Phospho-L-serine + 2-Oxoglutarate <=> 3-Phosphonooxypyruvate + L-Glutamate (R04173, EC 2.6.1.52). Catalysed by phosphoserine aminotransferase: CD58_08645.
(3) O-Phospho-L-serine => L-Serine. O-Phospho-L-serine + H2O <=> L-Serine + Orthophosphate (R00582, EC 3.1.3.3). Catalysed by phosphoserine phosphatase: CD58_02735; phosphoserine / homoserine phosphotransferase: thrH.

## Reaction sequence 11
(1) Chorismate <=> Prephenate (R01715, EC 5.4.99.5). Catalysed by chorismate mutase: CD58_01750; chorismate mutase / prephenate dehydratase: CD58_08650.
(2) Prephenate => Phenylpyruvate. Prephenate <=> Phenylpyruvate + H2O + CO2 (R01373, EC 4.2.1.51, 4.2.1.91). Catalysed by cyclohexadienyl dehydratase: CD58_13905; chorismate mutase / prephenate dehydratase: CD58_08650.
(3) Phenylpyruvate => L-Phenylalanine. L-Phenylalanine + 2-Oxoglutarate <=> Phenylpyruvate + L-Glutamate (R00694, EC 2.6.1.1, 2.6.1.57, 2.6.1.9). Catalysed by aspartate aminotransferase: CD58_08085; histidinol-phosphate aminotransferase: CD58_04680, CD58_08655, CD58_18930; aromatic-amino-acid transaminase: CD58_10030.

## Reaction sequence 12
(1) Chorismate => Prephenate. Reaction R01715 (CD58_01750, CD58_08650), as in step 1 of reaction sequence 11.
(2) Prephenate => L-Arogenate. Oxaloacetate + L-Arogenate <=> L-Aspartate + Prephenate (R01731, EC 2.6.1.57). Catalysed by aromatic-amino-acid transaminase: CD58_10030.
(3) L-Arogenate => L-Tyrosine. L-Arogenate + NAD+ <=> L-Tyrosine + CO2 + NADH + H+ (R00732, EC 1.3.1.43). Catalysed by cyclohexadieny/prephenate dehydrogenase / 3-phosphoshikimate 1-carboxyvinyltransferase: CD58_08660.

## Reaction sequence 13
(1) Oxaloacetate + Acetyl-CoA => Citrate. Citrate + CoA <=> Acetyl-CoA + H2O + Oxaloacetate (R00351, EC 2.3.3.1, 2.3.3.5). Catalysed by citrate synthase: gltA (CD58_21870); 2-methylcitrate synthase: CD58_20895.
(2) Citrate => Isocitrate. Citrate <=> cis-Aconitate + H2O (R01325, EC 4.2.1.3). Catalysed by aconitate hydratase 2 / 2-methylisocitrate dehydratase: CD58_12600; aconitate hydratase A / 2-methylisocitrate dehydratase: CD58_09630. Then: Isocitrate <=> cis-Aconitate + H2O (R01900, EC 4.2.1.3). Catalysed by aconitate hydratase 2 / 2-methylisocitrate dehydratase: CD58_12600; aconitate hydratase A / 2-methylisocitrate dehydratase: CD58_09630. Alternatively: Citrate <=> Isocitrate (R01324, EC 4.2.1.3). Catalysed by aconitate hydratase 2 / 2-methylisocitrate dehydratase: CD58_12600; aconitate hydratase A / 2-methylisocitrate dehydratase: CD58_09630.
(3) Isocitrate => 2-Oxoglutarate. Isocitrate + NADP+ <=> Oxalosuccinate + NADPH + H+ (R01899, EC 1.1.1.42). Catalysed by isocitrate dehydrogenase: CD58_11165, CD58_11175. Then: Oxalosuccinate <=> 2-Oxoglutarate + CO2 (R00268, EC 1.1.1.42). Catalysed by isocitrate dehydrogenase: CD58_11165, CD58_11175. Alternatively: Isocitrate + NADP+ <=> 2-Oxoglutarate + CO2 + NADPH + H+ (R00267, EC 1.1.1.42). Catalysed by isocitrate dehydrogenase: CD58_11165, CD58_11175.

## Reaction sequence 14
(1) L-Glutamate => L-Glutamyl 5-phosphate. ATP + L-Glutamate <=> ADP + L-Glutamyl 5-phosphate (R00239, EC 2.7.2.11). Catalysed by glutamate 5-kinase: CD58_25480.
(2) L-Glutamyl 5-phosphate => L-Glutamate 5-semialdehyde. L-Glutamate 5-semialdehyde + Orthophosphate + NADP+ <=> L-Glutamyl 5-phosphate + NADPH + H+ (R03313, EC 1.2.1.41). Catalysed by glutamate-5-semialdehyde dehydrogenase: CD58_26005.
(3) L-Glutamate 5-semialdehyde => (S)-1-Pyrroline-5-carboxylate. L-Glutamate 5-semialdehyde <=> (S)-1-Pyrroline-5-carboxylate + H2O (R03314). Non-enzymatic.
(4) (S)-1-Pyrroline-5-carboxylate => L-Proline. L-Proline + NADP+ <=> (S)-1-Pyrroline-5-carboxylate + NADPH + H+ (R01251, EC 1.5.1.2). Catalysed by pyrroline-5-carboxylate reductase: CD58_10930, CD58_27950.

## Reaction sequence 15
(1) Carbamoyl phosphate + L-Ornithine => L-Citrulline. Carbamoyl phosphate + L-Ornithine <=> Orthophosphate + L-Citrulline (R01398, EC 2.1.3.3). Catalysed by ornithine carbamoyltransferase: CD58_06765, CD58_23270.
(2) L-Citrulline + L-Aspartate => N-(L-Arginino)succinate. ATP + L-Citrulline + L-Aspartate <=> AMP + Diphosphate + N-(L-Arginino)succinate (R01954, EC 6.3.4.5). Catalysed by argininosuccinate synthase: CD58_23215.
(3) N-(L-Arginino)succinate => L-Arginine + Fumarate. N-(L-Arginino)succinate <=> Fumarate + L-Arginine (R01086, EC 4.3.2.1). Catalysed by argininosuccinate lyase: CD58_28620.

## Reaction sequence 16
(1) L-Serine => O-Acetyl-L-serine. L-Serine + Acetyl-CoA <=> O-Acetyl-L-serine + CoA (R00586, EC 2.3.1.30). Catalysed by serine O-acetyltransferase: CD58_05405.
(2) O-Acetyl-L-serine + Hydrogen sulfide => L-Cysteine. O-Acetyl-L-serine + Hydrogen sulfide <=> L-Cysteine + Acetate (R00897, EC 2.5.1.47). Catalysed by cysteine synthase: CD58_06640, CD58_07775.

## Reaction sequence 17
(1) Chorismate => Prephenate. Reaction R01715 (CD58_01750, CD58_08650), as in step 1 of reaction sequence 11.
(2) Prephenate => 3-(4-Hydroxyphenyl)pyruvate. Prephenate + NAD+ <=> 3-(4-Hydroxyphenyl)pyruvate + CO2 + NADH + H+ (R01728, EC 1.3.1.12). Catalysed by cyclohexadieny/prephenate dehydrogenase / 3-phosphoshikimate 1-carboxyvinyltransferase: CD58_08660.
(3) 3-(4-Hydroxyphenyl)pyruvate => L-Tyrosine. L-Tyrosine + 2-Oxoglutarate <=> 3-(4-Hydroxyphenyl)pyruvate + L-Glutamate (R00734, EC 2.6.1.1, 2.6.1.57, 2.6.1.9). Catalysed by aspartate aminotransferase: CD58_08085; histidinol-phosphate aminotransferase: CD58_04680, CD58_08655, CD58_18930; aromatic-amino-acid transaminase: CD58_10030.

## Reaction sequence 18 (genes listed for only part of it)
(1) Pyruvate => (R)-2-Methylmalate. Reaction R07399. No gene is listed for this step.
(2) (R)-2-Methylmalate => 2-Methylmaleate. (R)-2-Methylmalate <=> 2-Methylmaleate + H2O (R03896, EC 4.2.1.35). Catalysed by 3-isopropylmalate/(R)-2-methylmalate dehydratase large subunit: CD58_10100; 3-isopropylmalate/(R)-2-methylmalate dehydratase small subunit: CD58_10105.
(3) 2-Methylmaleate => D-erythro-3-Methylmalate. 2-Methylmaleate + H2O <=> D-erythro-3-Methylmalate (R03898, EC 4.2.1.35). Catalysed by 3-isopropylmalate/(R)-2-methylmalate dehydratase large subunit: CD58_10100; 3-isopropylmalate/(R)-2-methylmalate dehydratase small subunit: CD58_10105.
(4) D-erythro-3-Methylmalate => 2-Oxobutanoate. 2-Oxobutanoate + CO2 + NADH + H+ <=> D-erythro-3-Methylmalate + NAD+ (R00994, EC 1.1.1.85). Catalysed by 3-isopropylmalate dehydrogenase: CD58_10115.

## Further reactions
- N-Acetyl-L-citrulline => L-Citrulline. N-Acetyl-L-citrulline + H2O <=> Acetate + L-Citrulline (R09107, EC 3.5.1.16). Catalysed by acetylornithine deacetylase: CD58_11520, CD58_13290, CD58_28300.
- L-Threonine => 2-Oxobutanoate. L-Threonine <=> 2-Oxobutanoate + Ammonia (R00996, EC 4.3.1.19). Catalysed by threonine dehydratase: CD58_01145, eutB (CD58_05085), CD58_13670, CD58_16945.
- L-Methionine => S-Adenosyl-L-methionine. Orthophosphate + Diphosphate + S-Adenosyl-L-methionine <=> ATP + L-Methionine + H2O (R00177, EC 2.5.1.6). Catalysed by S-adenosylmethionine synthetase: CD58_27675.
- O-Phospho-L-homoserine => L-Threonine. O-Phospho-L-homoserine + H2O <=> L-Threonine + Orthophosphate (R01466, EC 4.2.3.1). Catalysed by threonine synthase: CD58_05695, CD58_26200.
- D-Fructose 1,6-bisphosphate <=> D-Glyceraldehyde 3-phosphate. D-Fructose 1,6-bisphosphate <=> Glycerone phosphate + D-Glyceraldehyde 3-phosphate (R01068, EC 4.1.2.13). Catalysed by fructose-bisphosphate aldolase, class II: CD58_27640.
- L-Arogenate => L-Phenylalanine. L-Arogenate <=> L-Phenylalanine + H2O + CO2 (R00691, EC 4.2.1.51, 4.2.1.91). Catalysed by cyclohexadienyl dehydratase: CD58_13905; chorismate mutase / prephenate dehydratase: CD58_08650.
- D-Ribose 5-phosphate => 5-Phospho-alpha-D-ribose 1-diphosphate. ATP + D-Ribose 5-phosphate <=> AMP + 5-Phospho-alpha-D-ribose 1-diphosphate (R01049, EC 2.7.6.1). Catalysed by ribose-phosphate pyrophosphokinase: CD58_24855.
- L-Aspartate 4-semialdehyde => L-2,4-Diaminobutanoate. L-Glutamate + L-Aspartate 4-semialdehyde <=> 2-Oxoglutarate + L-2,4-Diaminobutanoate (R06977, EC 2.6.1.76). Catalysed by diaminobutyrate-2-oxoglutarate transaminase: CD58_09280, CD58_14485, CD58_16070.
- Pyruvate => Oxaloacetate. ATP + Pyruvate + HCO3- <=> ADP + Orthophosphate + Oxaloacetate (R00344, EC 6.4.1.1). Catalysed by pyruvate carboxylase subunit A: CD58_29510; pyruvate carboxylase subunit B: CD58_29505.
- 3-Methyl-2-oxobutanoic acid => alpha-Isopropylmalate. alpha-Isopropylmalate + CoA <=> Acetyl-CoA + 3-Methyl-2-oxobutanoic acid + H2O (R01213, EC 2.3.3.13). Catalysed by 2-isopropylmalate synthase: CD58_05510, CD58_15760.
- alpha-Isopropylmalate => (2R,3S)-3-Isopropylmalate. (2R,3S)-3-Isopropylmalate <=> alpha-Isopropylmalate (R10170, EC 4.2.1.33). Catalysed by 3-isopropylmalate/(R)-2-methylmalate dehydratase large subunit: CD58_10100; 3-isopropylmalate/(R)-2-methylmalate dehydratase small subunit: CD58_10105.
- (2R,3S)-3-Isopropylmalate => 4-Methyl-2-oxopentanoate. (2R,3S)-3-Isopropylmalate + NAD+ <=> 4-Methyl-2-oxopentanoate + CO2 + NADH + H+ (R10052, EC 1.1.1.85). Catalysed by 3-isopropylmalate dehydrogenase: CD58_10115.
- L-Aspartate <=> Oxaloacetate. L-Aspartate + 2-Oxoglutarate <=> Oxaloacetate + L-Glutamate (R00355, EC 2.6.1.1). Catalysed by aspartate aminotransferase: CD58_08085.
- L-Aspartate => L-Asparagine. ATP + L-Aspartate + L-Glutamine + H2O <=> AMP + Diphosphate + L-Asparagine + L-Glutamate (R00578, EC 6.3.5.4). Catalysed by asparagine synthase (glutamine-hydrolysing): CD58_08540.
- L-Glutamate => L-Glutamine. ATP + L-Glutamate + Ammonia <=> ADP + Orthophosphate + L-Glutamine (R00253, EC 6.3.1.2). Catalysed by glutamine synthetase: glnA (CD58_01755), CD58_07635, CD58_20150, CD58_22715, CD58_28235, CD58_28245.
- L-Glutamine => L-Glutamate. 2 L-Glutamate + NADP+ <=> L-Glutamine + 2-Oxoglutarate + NADPH + H+ (R00114, EC 1.4.1.13). Catalysed by glutamate synthase (NADPH) large chain: gltB (CD58_02135); glutamate synthase (NADPH) small chain: CD58_02140.
- L-Threonine <=> Glycine. L-Threonine <=> Glycine + Acetaldehyde (R00751, EC 4.1.2.48). Catalysed by threonine aldolase: CD58_03610, CD58_22785, CD58_27380.
- Glycine <=> L-Serine. 5,10-Methylenetetrahydrofolate + Glycine + H2O <=> Tetrahydrofolate + L-Serine (R00945, EC 2.1.2.1). Catalysed by glycine hydroxymethyltransferase: glyA (CD58_25565), glyA (CD58_27370).
- L-Serine => Pyruvate. L-Serine <=> Pyruvate + Ammonia (R00220, EC 4.3.1.17, 4.3.1.19). Catalysed by L-serine dehydratase: CD58_23370, CD58_27520; threonine dehydratase: CD58_01145, eutB, CD58_13670, CD58_16945.
- 2-Oxoglutarate <=> L-Glutamate. L-Alanine + 2-Oxoglutarate <=> Pyruvate + L-Glutamate (R00258, EC 2.6.1.2). Catalysed by alanine-synthesizing transaminase: CD58_09055.
- (S)-1-Pyrroline-5-carboxylate => L-Proline. L-Proline + NAD+ <=> (S)-1-Pyrroline-5-carboxylate + NADH + H+ (R01248, EC 1.5.1.2). Catalysed by pyrroline-5-carboxylate reductase: CD58_10930, CD58_27950.
- O-Phospho-L-serine => L-Cysteine. O-Phospho-L-serine + Hydrogen sulfide <=> L-Cysteine + Orthophosphate (R07274, EC 2.5.1.47). Catalysed by cysteine synthase: CD58_06640, CD58_07775.
- L-Phenylalanine => L-Tyrosine. Tetrahydrobiopterin + L-Phenylalanine + Oxygen <=> Dihydrobiopterin + L-Tyrosine + H2O (R01795, EC 1.14.16.1). Catalysed by phenylalanine-4-hydroxylase: phhA (CD58_08095).
- O-Acetyl-L-serine => S-Sulfo-L-cysteine. O-Acetyl-L-serine + Thiosulfate <=> S-Sulfo-L-cysteine + Acetate (R03132, EC 2.5.1.144). Catalysed by S-sulfo-L-cysteine synthase (O-acetyl-L-serine-dependent): CD58_22505.
- L-Histidinol => L-Histidine. L-Histidinol + 2 NAD+ + H2O <=> L-Histidine + 2 NADH + 2 H+ (R01158, EC 1.1.1.23). Catalysed by histidinol dehydrogenase: CD58_04675.
- L-Leucine <=> 4-Methyl-2-oxopentanoate. L-Leucine + 2-Oxoglutarate <=> 4-Methyl-2-oxopentanoate + L-Glutamate (R01090, EC 2.6.1.42). Catalysed by branched-chain amino acid aminotransferase: CD58_12180.

This pathway is Biosynthesis of amino acids - Pseudomonas brassicacearum DF41.
KEGG pathway pbc01230
Class: Pathway map

## Modules complete in this genome
- Valine/isoleucine biosynthesis, pyruvate => valine / 2-oxobutanoate => isoleucine (M00019)
- Serine biosynthesis, glycerate-3P => serine (M00020)
- Cysteine biosynthesis, serine => cysteine (M00021)
- Shikimate pathway, phosphoenolpyruvate + erythrose-4P => chorismate (M00022)
- Tryptophan biosynthesis, chorismate => tryptophan (M00023)
- Phenylalanine biosynthesis, chorismate => phenylpyruvate => phenylalanine (M00024)
- Histidine biosynthesis, PRPP => histidine (M00026)
- Ornithine biosynthesis, glutamate => ornithine (M00028)
- Tyrosine biosynthesis, chorismate => arogenate => tyrosine (M00040)
- Citrate cycle, first carbon oxidation, oxaloacetate => 2-oxoglutarate (M00010)
- Glycolysis, core module involving three-carbon compounds (M00002)
- PRPP biosynthesis, ribose-5P => PRPP (M00005)
- Pentose phosphate pathway, non-oxidative phase, fructose-6P => ribose-5P (M00007)
- Proline biosynthesis, glutamate => proline (M00015)
- Lysine biosynthesis, succinyl-DAP pathway, aspartate => lysine (M00016)
- Methionine biosynthesis, aspartate => homoserine => methionine (M00017)
- Threonine biosynthesis, aspartate => homoserine => threonine (M00018)
- Isoleucine biosynthesis, threonine => 2-oxobutanoate => isoleucine (M00570)
- Leucine biosynthesis, 2-oxoisovalerate => 2-oxoisocaproate (M00432)
- Arginine biosynthesis, ornithine => arginine (M00844)
